One subsystem of AGORA2 Enterococcus faecium UAA721, a genome-scale metabolic model of Enterococcus faecium UAA721, version 2.01: 11 reactions and 12 genes.

reaction | equation | compartment | EC | gene rule | PMID
Meso-diaminopimelate D-dehydrogenase | meso-2,6-Diaminoheptanedioate + H2O + NADP+ <-> H+ + L-2-Amino-6-oxopimelate + NADPH + Ammonium | cytosol | 1.4.1.16 | 1157459.3.1940.peg | -
dihydrofolate synthase | ATP + Dihydropteroate + L-glutamate -> ADP + 7,8-Dihydrofolate + H+ + phosphate | cytosol | 6.3.2.12 | 1157459.3.2458_11_19.peg | -
dihydrofolate reductase | 7,8-Dihydrofolate + NADP+ <-> Folate + NADPH | cytosol | 1.5.1.3 | SKC_RS15830 or SKC_RS13100 or SKC_RS06935 | -
Dihydrofolate Reductase | 7,8-Dihydrofolate + H+ + NADPH <-> NADP+ + 5,6,7,8-Tetrahydrofolate | cytosol | 1.5.1.3 | 1157459.3.1141_12.peg or 1157459.3.1514_12.peg or 1157459.3.560_12.peg | -
TetrahydrofolateL-glutamate gamma-ligase (ADP-forming) | ATP + L-glutamate + 5,6,7,8-Tetrahydrofolate -> ADP + H+ + phosphate + Tetrahydrofolyl-[Glu](2) | cytosol | 6.3.2.17 | 1157459.3.2458_11_19.peg | -
Formate-Tetrahydrofolate Ligase | ATP + Formate + 5,6,7,8-Tetrahydrofolate -> 10-Formyltetrahydrofolate + ADP + phosphate | cytosol | 6.3.2.17 | SKC_RS14775 | -
Folylpolyglutamate Synthetase (10Fthf) | 10-Formyltetrahydrofolate + ATP + 4 L-glutamate -> 10-formyltetrahydrofolate-[Glu](5) + ADP + 3 H2O + H+ + phosphate | cytosol | 6.3.2.17 | SKC_RS11520 and SKC_RS11520 | -
Methenyltetrahydrofolate Cyclohydrolase | H2O + 5,10-Methenyltetrahydrofolate <-> 10-Formyltetrahydrofolate + H+ | cytosol | 3.5.4.9 | SKC_RS14775 or (SKC_RS11130 and SKC_RS11130) | -
5-Formethyltetrahydrofolate Cyclo-Ligase | 5-formyltetrahydrofolate(2-) + ATP -> ADP + 5,10-Methenyltetrahydrofolate + phosphate | cytosol | 6.3.3.2 | SKC_RS13125 | -
Methylenetetrahydrofolate Dehydrogenase (NADP) | 5,10-Methylenetetrahydrofolate + NADP+ <-> 5,10-Methenyltetrahydrofolate + NADPH | cytosol | 1.5.1.5 | SKC_RS11130 and SKC_RS11130 | -
methylenetetrahydrofolate reductase NADPH2 | 5-Methyltetrahydrofolate + NADP+ <-> 2 H+ + 5,10-Methylenetetrahydrofolate + NADPH | cytosol | 1.5.1.20 | - | -

Genes: 1157459.3.1940.peg, SKC_RS15830, SKC_RS13100, SKC_RS06935, 1157459.3.1141_12.peg, 1157459.3.1514_12.peg, 1157459.3.560_12.peg, 1157459.3.2458_11_19.peg, SKC_RS11520, SKC_RS13125, SKC_RS14775, SKC_RS11130

Subsystem: Folate metabolism